One subsystem of NT5052 (franciscozorrilla/melanie_screen_GEMs), a genome-scale metabolic model of an organism or community that the file does not name: 81 reactions and 82 genes.
The model file names no subsystems; reactions are grouped by the subsystem or pathway that their identifiers have in BiGG, VMH, KEGG or MetaCyc, so a group may be only a fragment of its pathway.

reaction | equation | compartment | EC | gene rule | PMID
S-Propane-1,2-diol facilitated transport | (S)-Propane-1,2-diol [extracellular space] <-> (S)-Propane-1,2-diol [cytosol] | several | - | - | -
Lacaldehyde reductase (S-propane-1,2-diol forming) | H+ + L-Lactaldehyde + Nicotinamide adenine dinucleotide - reduced <-> (S)-Propane-1,2-diol + Nicotinamide adenine dinucleotide | cytosol | 1.1.1.77 | NZ_JADNLF010000017_1_23 | -
5-dehydro-D-gluconate reductase | 5-Dehydro-D-gluconate + H+ + Nicotinamide adenine dinucleotide phosphate - reduced <-> D-Gluconate + Nicotinamide adenine dinucleotide phosphate | cytosol | 1.1.1.69 | NZ_JADNLF010000001_1_146 | -
Arabinose-5-phosphate isomerase | D-Ribulose 5-phosphate <-> D-Arabinose 5-phosphate | cytosol | 5.3.1.13 | NZ_JADNLF010000001_1_5 | -
N-acetylmuramate 6-phosphate hydrolase | N-acetylmuramate 6-phosphate + H2O -> N-Acetyl-D-glucosamine 6-phosphate + D-Lactate | cytosol | 4.2.1.126 | NZ_JADNLF010000005_1_99 | -
N-acetylglucosamine-6-phosphate deacetylase | N-Acetyl-D-glucosamine 6-phosphate + H2O -> Acetate + D-Glucosamine 6-phosphate | cytosol | 3.5.1.25 | NZ_JADNLF010000004_1_185 or NZ_JADNLF010000018_1_14 | -
Glucosamine-6-phosphate deaminase | D-Glucosamine 6-phosphate + H2O -> D-Fructose 6-phosphate + Ammonium | cytosol | 3.5.99.6 | NZ_JADNLF010000004_1_186 or NZ_JADNLF010000007_1_158 | -
D-fructose 6-phosphate phosphatase | D-Fructose 6-phosphate + H2O -> D-Fructose + Phosphate | cytosol | - | NZ_JADNLF010000006_1_196 | -
Hexokinase (D-fructose:ATP) | ATP + D-Fructose -> ADP + D-Fructose 6-phosphate + H+ | cytosol | 2.7.1.4 | NZ_JADNLF010000001_1_6 or NZ_JADNLF010000008_1_85 | -
Mannose-6-phosphate isomerase | D-Mannose 6-phosphate <-> D-Fructose 6-phosphate | cytosol | 5.3.1.8 | NZ_JADNLF010000001_1_105 or NZ_JADNLF010000003_1_243 or NZ_JADNLF010000004_1_148 or NZ_JADNLF010000011_1_20 | -
Xylose isomerase | D-Glucose <-> D-Fructose | cytosol | 5.3.1.5 | NZ_JADNLF010000003_1_99 | -
N-acetylmannosamine 6-phosphate epimerase | N-Acetyl-D-mannosamine 6-phosphate <-> N-Acetyl-D-glucosamine 6-phosphate | cytosol | 5.1.3.9 | - | -
N-Acetylneuraminate lyase | N-Acetylneuraminate -> N-Acetyl-D-mannosamine + Pyruvate | cytosol | 4.1.3.3 | - | -
N-acetyl-D-mannosamine kinase | N-Acetyl-D-mannosamine + ATP -> N-Acetyl-D-mannosamine 6-phosphate + ADP + H+ | cytosol | 2.7.1.60 | - | -
Alcohol dehydrogenase (glycerol) | D-Glyceraldehyde + H+ + Nicotinamide adenine dinucleotide - reduced <-> Glycerol + Nicotinamide adenine dinucleotide | cytosol | 1.1.1.72 | NZ_JADNLF010000013_1_75 | -
Altronate hydrolase | D-Altronate -> 2-Dehydro-3-deoxy-D-gluconate + H2O | cytosol | 4.2.1.7 | NZ_JADNLF010000011_1_38 | -
2-dehydro-3-deoxygluconokinase | 2-Dehydro-3-deoxy-D-gluconate + ATP -> 2-Dehydro-3-deoxy-D-gluconate 6-phosphate + ADP + H+ | cytosol | 2.7.1.45 | NZ_JADNLF010000001_1_381 or NZ_JADNLF010000011_1_35 | -
L-fucose isomerase | D Arabinose <-> D-Ribulose | cytosol | 5.3.1.3 | NZ_JADNLF010000001_1_50 | -
3,5-cyclic-nucleotide phosphodiesterase | H2O + Cyclic diguanosine monophosphate -> H+ + 5-Phosphoguanylyl(3->5)guanosine | cytosol | - | NZ_JADNLF010000003_1_186 or NZ_JADNLF010000013_1_65 or NZ_JADNLF010000014_1_108 or NZ_JADNLF010000014_1_44 | -
Deoxyribokinase | ATP + Deoxyribose -> 2-Deoxy-D-ribose 5-phosphate + ADP + H+ | cytosol | 2.7.1.15 | NZ_JADNLF010000012_1_54 | -
Deoxyribose-phosphate aldolase | 2-Deoxy-D-ribose 5-phosphate -> Acetaldehyde + Glyceraldehyde 3-phosphate | cytosol | 4.1.2.4 | NZ_JADNLF010000001_1_29 | -
Tagatose-bisphosphate aldolase | D-Tagatose 1,6-biphosphate <-> Dihydroxyacetone phosphate + Glyceraldehyde 3-phosphate | cytosol | 4.1.2.40 | - | -
Alkaline phosphatase | Dihydroxyacetone phosphate + H2O -> Dihydroxyacetone + Phosphate | cytosol | 3.1.3.2 | NZ_JADNLF010000005_1_58 | -
Dihydroxyacetone phosphotransferase | Dihydroxyacetone + Phosphoenolpyruvate -> Dihydroxyacetone phosphate + Pyruvate | cytosol | 2.7.1.121 | NZ_JADNLF010000013_1_6 and NZ_JADNLF010000013_1_7 | -
Glycerol-3-phosphate dehydrogenase (NADP) | Glycerol 3-phosphate + Nicotinamide adenine dinucleotide phosphate <-> Dihydroxyacetone phosphate + H+ + Nicotinamide adenine dinucleotide phosphate - reduced | cytosol | 1.1.1.94 | NZ_JADNLF010000015_1_39 | -
Rhamnulose-1-phosphate aldolase | L-Rhamnulose 1-phosphate <-> Dihydroxyacetone phosphate + L-Lactaldehyde | cytosol | 4.1.2.19 | NZ_JADNLF010000017_1_24 | -
Lactaldehyde dehydrogenase | H2O + L-Lactaldehyde + Nicotinamide adenine dinucleotide -> 2 H+ + L-Lactate + Nicotinamide adenine dinucleotide - reduced | cytosol | 1.2.1.22 | - | -
Phosphopentomutase 2 (deoxyribose) | 2-Deoxy-D-ribose 1-phosphate <-> 2-Deoxy-D-ribose 5-phosphate | cytosol | 5.4.2.7 | - | -
D(-)-tartrate dehydratase | D-tartrate -> H2O + Oxaloacetate | cytosol | 4.2.1.81 | NZ_JADNLF010000007_1_7 | -
Beta-fructofuranosidase | H2O + Sucrose 6-phosphate -> D-Fructose + D-Glucose 6-phosphate | cytosol | 3.2.1.26 | NZ_JADNLF010000008_1_91 | -
Phosphoglucomutase | D-Glucose 1-phosphate <-> D-Glucose 6-phosphate | cytosol | 5.4.2.5 | NZ_JADNLF010000005_1_150 or NZ_JADNLF010000009_1_126 or NZ_JADNLF010000015_1_41 | -
Glycerol-3-phosphatase | Glycerol 3-phosphate + H2O -> Glycerol + Phosphate | cytosol | 3.1.3.21 | NZ_JADNLF010000006_1_196 | -
A-galactosidase (melibiose) | H2O + Melibiose -> D-Galactose + D-Glucose | cytosol | 3.2.1.22 | NZ_JADNLF010000001_1_52 or NZ_JADNLF010000008_1_2 or NZ_JADNLF010000015_1_19 | -
Galactokinase | ATP + D-Galactose <-> ADP + Alpha-D-Galactose 1-phosphate + H+ | cytosol | 2.7.1.6 | NZ_JADNLF010000004_1_151 | -
Galactitol-1-phosphate dehydrogenase | Galactitol 1-phosphate + Nicotinamide adenine dinucleotide <-> H+ + Nicotinamide adenine dinucleotide - reduced + D-Tagatose 6-phosphate | cytosol | 1.1.1.251, 1.1.1. | - | -
Phosphofructokinase | ATP + D-Tagatose 6-phosphate -> ADP + H+ + D-Tagatose 1,6-biphosphate | cytosol | 2.7.1.56 | NZ_JADNLF010000005_1_187 or NZ_JADNLF010000010_1_37 | -
Glucuronate isomerase (D-glucuronate) | D-Glucuronate <-> D-Fructuronate | cytosol | 5.3.1.12 | NZ_JADNLF010000003_1_79 | -
Mannonate oxidoreductase | D-Mannonate + Nicotinamide adenine dinucleotide <-> D-Fructuronate + H+ + Nicotinamide adenine dinucleotide - reduced | cytosol | 1.1.1.57 | - | -
Glucuronate isomerase (D-galacturonate) | D-Galacturonate <-> D-Tagaturonate | cytosol | 5.3.1.12 | NZ_JADNLF010000003_1_79 | -
Tagaturonate reductase | D-Altronate + Nicotinamide adenine dinucleotide <-> H+ + Nicotinamide adenine dinucleotide - reduced + D-Tagaturonate | cytosol | 1.1.1.58 | NZ_JADNLF010000003_1_77 | -
Hydroxypyruvate isomerase | Hydroxypyruvate <-> 2-Hydroxy-3-oxopropanoate | cytosol | 5.3.1.22 | - | -
Tartronate semialdehyde reductase | 2-Hydroxy-3-oxopropanoate + H+ + Nicotinamide adenine dinucleotide - reduced <-> (R)-Glycerate + Nicotinamide adenine dinucleotide | cytosol | 1.1.1.60 | - | -
Hydroxypyruvate reductase (NADH) | H+ + Hydroxypyruvate + Nicotinamide adenine dinucleotide - reduced -> (R)-Glycerate + Nicotinamide adenine dinucleotide | cytosol | 1.1.1.81 | NZ_JADNLF010000001_1_161 or NZ_JADNLF010000003_1_279 or NZ_JADNLF010000003_1_301 or NZ_JADNLF010000012_1_67 | -
Ketoinositol reductase | Myo-Inositol + Nicotinamide adenine dinucleotide phosphate <-> H+ + Nicotinamide adenine dinucleotide phosphate - reduced + 2-Inosose | cytosol | - | NZ_JADNLF010000002_1_66 or NZ_JADNLF010000006_1_153 | -
B-galactosidase | H2O + Lactose -> D-Galactose + D-Glucose | cytosol | 3.2.1.23 | NZ_JADNLF010000001_1_127 or NZ_JADNLF010000005_1_112 or NZ_JADNLF010000009_1_115 | -
B-galactosidase | H2O + Lactose -> D-Galactose + D-Glucose | periplasm | 3.2.1.23 | NZ_JADNLF010000005_1_112 or NZ_JADNLF010000010_1_76 | -
D-mannonate hydrolyase | D-Mannonate -> 2-Dehydro-3-deoxy-D-gluconate + H2O | cytosol | 4.2.1.8 | NZ_JADNLF010000014_1_1 or NZ_JADNLF010000027_1_1 | -
2-Oxobutanoate formate lyase | 2-Oxobutanoate + Coenzyme A -> Formate + Propanoyl-CoA | cytosol | 2.3.1.54 | NZ_JADNLF010000012_1_98 or NZ_JADNLF010000012_1_99 or (NZ_JADNLF010000012_1_98 and NZ_JADNLF010000012_1_99) | -
Pyruvate synthase | 2-Oxobutanoate + Coenzyme A + Ferredoxin (oxidized form 4:2) <-> CO2 + H+ + Propanoyl-CoA + Ferredoxin (reduced form 4:2) | cytosol | - | NZ_JADNLF010000004_1_158 and NZ_JADNLF010000004_1_160 and NZ_JADNLF010000004_1_161 | -
4-methyl-2-oxopentaoate dehydrogenase (ferredoxin) | 4-Methyl-2-oxopentanoate + Coenzyme A + Ferredoxin (oxidized form 4:2) <-> CO2 + H+ + Isovaleryl-CoA + Ferredoxin (reduced form 4:2) | cytosol | - | NZ_JADNLF010000004_1_158 and NZ_JADNLF010000004_1_160 and NZ_JADNLF010000004_1_161 | -
3-methyl-2-oxobutanoate dehydrogenase (ferredoxin) | 3-Methyl-2-oxobutanoate + Coenzyme A + Ferredoxin (oxidized form 4:2) <-> CO2 + H+ + Isobutyryl-CoA + Ferredoxin (reduced form 4:2) | cytosol | - | NZ_JADNLF010000004_1_158 and NZ_JADNLF010000004_1_160 and NZ_JADNLF010000004_1_161 | -
3-methyl-2-oxopentanoate dehydrogenase (ferredoxin) | (S)-3-Methyl-2-oxopentanoate + Coenzyme A + Ferredoxin (oxidized form 4:2) <-> CO2 + H+ + 2-Methylbutanoyl-CoA + Ferredoxin (reduced form 4:2) | cytosol | - | NZ_JADNLF010000004_1_158 and NZ_JADNLF010000004_1_160 and NZ_JADNLF010000004_1_161 | -
Propanoyl-CoA: succinate CoA-transferase | Propanoyl-CoA + Succinate -> Propionate (n-C3:0) + Succinyl-CoA | cytosol | 2.8.3.1 | NZ_JADNLF010000001_1_93 | -
Propionate kinase | ADP + Propanoyl phosphate <-> ATP + Propionate (n-C3:0) | cytosol | 2.7.2.15 | NZ_JADNLF010000005_1_59 | -
Methylmalonyl-CoA mutase | Succinyl-CoA -> (S)-Methylmalonyl-CoA | cytosol | - | NZ_JADNLF010000015_1_24 | -
Methylmalonyl-CoA decarboxylase | H+ + (S)-Methylmalonyl-CoA -> CO2 + Propanoyl-CoA | cytosol | 4.1.1.9 | - | -
Phosphate acetyltransferase | Phosphate + Propanoyl-CoA -> Coenzyme A + Propanoyl phosphate | cytosol | 2.3.1.8 | NZ_JADNLF010000005_1_60 | -
Methylmalonyl-CoA epimerase | (R)-Methylmalonyl-CoA <-> (S)-Methylmalonyl-CoA | cytosol | 5.1.99.1 | NZ_JADNLF010000006_1_150 | -
Methylmalonyl-CoA mutase | Succinyl-CoA -> (R)-Methylmalonyl-CoA | cytosol | 5.4.99.2 | NZ_JADNLF010000015_1_24 | -
Phenylacetate-CoA ligase | ATP + Coenzyme A + Phenylacetic acid -> AMP + Phenylacetyl-CoA + Diphosphate | cytosol | 6.2.1.30 | NZ_JADNLF010000003_1_181 | -
Phosphoglycolate phosphatase | 2-Phosphoglycolate + H2O -> Glycolate + Phosphate | cytosol | 3.1.3.18 | NZ_JADNLF010000002_1_256 or NZ_JADNLF010000007_1_144 | -
Phosphomannomutase | D-Mannose 1-phosphate <-> D-Mannose 6-phosphate | cytosol | 5.4.2.8 | NZ_JADNLF010000002_1_119 or NZ_JADNLF010000003_1_243 or NZ_JADNLF010000011_1_81 | -
Mannose 6-phosphate phosphatase | H2O + D-Mannose 6-phosphate -> D-Mannose + Phosphate | cytosol | - | NZ_JADNLF010000006_1_196 | -
Hexokinase (D-mannose:ATP) | ATP + D-Mannose -> ADP + H+ + D-Mannose 6-phosphate | cytosol | 2.7.1.7 | - | -
L-rhamnose isomerase | L-Rhamnose <-> L-Rhamnulose | cytosol | 5.3.1.14 | NZ_JADNLF010000017_1_26 | -
Rhamnulokinase | ATP + L-Rhamnulose -> ADP + H+ + L-Rhamnulose 1-phosphate | cytosol | 2.7.1.5 | NZ_JADNLF010000017_1_27 | -
Sucrose hydrolyzing enzyme | H2O + Sucrose -> D-Fructose + D-Glucose | cytosol | 3.2.1.48 | NZ_JADNLF010000008_1_91 | -
UDPglucose 4-epimerase | UDPglucose <-> UDPgalactose | cytosol | 5.1.3.2 | NZ_JADNLF010000001_1_173 or NZ_JADNLF010000003_1_156 or NZ_JADNLF010000011_1_137 or NZ_JADNLF010000012_1_4 | -
Xylose isomerase | D-Xylose <-> D-Xylulose | cytosol | 5.3.1.5 | NZ_JADNLF010000003_1_99 | -
Xylulokinase | ATP + D-Xylulose -> ADP + H+ + D-Xylulose 5-phosphate | cytosol | 2.7.1.17 | NZ_JADNLF010000003_1_100 | -
Amylomaltase (maltotriose) | Maltose + Maltotriose -> D-Glucose + Maltotetraose | cytosol | 2.4.1.25 | NZ_JADNLF010000007_1_176 | -
Amylomaltase (maltotetraose) | Maltose + Maltotetraose -> D-Glucose + Maltopentaose | cytosol | 2.4.1.25 | NZ_JADNLF010000007_1_176 | -
Amylomaltase (maltopentaose) | Maltose + Maltopentaose -> D-Glucose + Maltohexaose | cytosol | 2.4.1.25 | NZ_JADNLF010000007_1_176 | -
Amylomaltase (maltohexaose) | Maltose + Maltohexaose -> D-Glucose + Maltoheptaose | cytosol | 2.4.1.25 | NZ_JADNLF010000007_1_176 | -
Maltodextrin glucosidase (maltoheptaose) | H2O + Maltoheptaose -> D-Glucose + Maltohexaose | cytosol | 3.2.1.20 | NZ_JADNLF010000001_1_52 | -
Maltodextrin glucosidase (maltohexaose) | H2O + Maltohexaose -> D-Glucose + Maltopentaose | cytosol | 3.2.1.20 | NZ_JADNLF010000001_1_52 | -
Maltodextrin glucosidase (maltopentaose) | H2O + Maltopentaose -> D-Glucose + Maltotetraose | cytosol | 3.2.1.74 | NZ_JADNLF010000001_1_52 | -
Maltodextrin glucosidase (maltotetraose) | H2O + Maltotetraose -> D-Glucose + Maltotriose | cytosol | - | NZ_JADNLF010000001_1_52 or NZ_JADNLF010000006_1_145 | -
Maltodextrin glucosidase (maltotriose) | H2O + Maltotriose -> D-Glucose + Maltose | cytosol | 3.2.1.20 | NZ_JADNLF010000001_1_52 or NZ_JADNLF010000006_1_145 | -
Ribose 5-phosphate phosphatase | H2O + Alpha-D-Ribose 5-phosphate -> Phosphate + D-Ribose | cytosol | - | NZ_JADNLF010000006_1_196 | -
Ribokinase | ATP + D-Ribose -> ADP + H+ + Alpha-D-Ribose 5-phosphate | cytosol | 2.7.1.15 | NZ_JADNLF010000001_1_33 or NZ_JADNLF010000001_1_381 or NZ_JADNLF010000012_1_54 | -

Subsystem: Alternate Carbon Metabolism